One subsystem of lane122s000521_bin.2.p (franciscozorrilla/soil_auxo), a genome-scale metabolic model of an organism or community that the file does not name: 4 reactions and 2 genes.
The model file names no subsystems; reactions are grouped by the subsystem or pathway that their identifiers have in BiGG, VMH, KEGG or MetaCyc, so a group may be only a fragment of its pathway.

reaction | equation | compartment | EC | gene rule | PMID
Acyl-CoA dehydrogenase (butanoyl-CoA) | Crotonoyl-CoA + H+ + NADH → Butanoyl-CoA + NAD+ | cytosol | 1.3.1.44, 1.3.1.9, 1.3.99.2 | NODE_7_length_282703_cov_10_347594_187 or NODE_7_length_282703_cov_10_347594_95 | -
Acyl-CoA dehydrogenase (hexanoyl-CoA) | H+ + Trans-Hex-2-enoyl-CoA + NADH ⇌ Hexanoyl-CoA (n-C6:0CoA) + NAD+ | cytosol | 1.3.1.44 | NODE_7_length_282703_cov_10_347594_187 | -
Acyl-CoA dehydrogenase (octanoyl-CoA) | NAD+ + Octanoyl-CoA (n-C8:0CoA) ⇌ H+ + NADH + Trans-Oct-2-enoyl-CoA | cytosol | 1.3.99.3 | NODE_7_length_282703_cov_10_347594_187 | -
Acyl-CoA dehydrogenase (tetradecanoyl-CoA) | NAD+ + Tetradecanoyl-CoA (n-C14:0CoA) ⇌ H+ + NADH + Trans-Tetradec-2-enoyl-CoA | cytosol | 1.3.99.3 | NODE_7_length_282703_cov_10_347594_187 | -

Genes: NODE_7_length_282703_cov_10_347594_187, NODE_7_length_282703_cov_10_347594_95

Subsystem: Fatty Acid Degradation